A KEGG organism pathway
Organism: Streptomyces sp. SirexAA-E (Prokaryotes > Bacteria > Actinomycetota > Streptomyces)
Genes are placed on KEGG's reference pathway by orthology. The organism may not use every step.
Only part of this genome's gene assignments is listed here.

Reactions
* L-Glutamate => L-Glutamyl 5-phosphate. ATP + L-Glutamate <=> ADP + L-Glutamyl 5-phosphate (R00239, EC 2.7.2.11). Catalysed by glutamate 5-kinase: SACTE_1997.
* L-Glutamyl 5-phosphate => L-Glutamate 5-semialdehyde. L-Glutamate 5-semialdehyde + Orthophosphate + NADP+ <=> L-Glutamyl 5-phosphate + NADPH + H+ (R03313, EC 1.2.1.41). Catalysed by glutamate-5-semialdehyde dehydrogenase: SACTE_1995.

Name of this pathway: Carbapenem biosynthesis - Streptomyces sp. SirexAA-E
KEGG pathway ssx00332
Class: Metabolism > Biosynthesis of other secondary metabolites
